One subsystem of TorientalisShintoku (maureencarey/paradigm), a genome-scale metabolic model of an organism or community that the file does not name: 21 reactions and 20 genes.
The model file names no subsystems; reactions are grouped by the subsystem or pathway that their identifiers have in BiGG, VMH, KEGG or MetaCyc, so a group may be only a fragment of its pathway.

reaction | equation | compartment | EC | gene rule | PMID
Glucokinase/hexokinase (glc-A) | Alpha-D-glucose + ATP -> ADP + Alpha-D-glucose 6 phosphate + H+ | cytosol | 2.7.1.2, 2.7.1.1 | TOT_010000039-t26_1-p1 | -
Glucose-6-phosphate isomerase | Alpha-D-glucose 6 phosphate -> Beta D glucose 6 phosphate | cytosol | 5.1.3.15, 5.3.1.9 | TOT_030000507-t26_1-p1 | -
Glucose-6-phosphate isomerase (g6p-B) | Beta D glucose 6 phosphate -> Beta-D-Fructose 6-phosphate | cytosol | 5.3.1.9 | TOT_030000507-t26_1-p1 | -
Glucose-6-phosphate isomerase (g6p-A) | Alpha-D-glucose 6 phosphate -> Beta-D-Fructose 6-phosphate | cytosol | 5.3.1.9 | TOT_030000507-t26_1-p1 | -
Enolase | D-Glycerate 2-phosphate -> H2O + Phosphoenolpyruvate | cytosol | 4.2.1.11 | TOT_040000220-t26_1-p1 | -
Pyruvate kinase | ADP + H+ + Phosphoenolpyruvate -> ATP + Pyruvate | cytosol | 2.7.1.40 | TOT_020000122-t26_1-p1 or TOT_040000325-t26_1-p1 | -
Pyruvate dehydrogenase | CoA + NAD+ + Pyruvate -> Acetyl-CoA + CO2 + NADH | cytosol | 1.2.4.1, 1.8.1.4, 1.2.1.51, 2.3.1.12 | (TOT_010001324-t26_1-p1 and TOT_030000617-t26_1-p1 and TOT_040000205-t26_1-p1 and TOT_040000458-t26_1-p1) or (TOT_010001324-t26_1-p1 and TOT_030000617-t26_1-p1 and TOT_040000458-t26_1-p1) or (TOT_010001324-t26_1-p1 and TOT_030000617-t26_1-p1) or (TOT_010001324-t26_1-p1 and TOT_040000458-t26_1-p1) or TOT_010001324-t26_1-p1 or TOT_030000617-t26_1-p1 | -
Hexokinase (D-glucose:ATP) | ATP + D-Glucose -> ADP + D-Glucose 6-phosphate + H+ | cytosol | 2.7.1.2, 2.7.1.1 | TOT_010000037-t26_1-p1 | -
Glucose-6-phosphate isomerase | D-Glucose 6-phosphate -> D-Fructose 6-phosphate | cytosol | 5.3.1.9 | TOT_030000507-t26_1-p1 | -
Phosphofructokinase | ATP + D-Fructose 6-phosphate -> ADP + D-Fructose 1,6-bisphosphate + H+ | cytosol | 2.7.1.11 | TOT_020000567-t26_1-p1 | -
Fructose-bisphosphate aldolase | D-Fructose 1,6-bisphosphate -> Dihydroxyacetone phosphate + Glyceraldehyde 3-phosphate | cytosol | 4.1.2.13 | TOT_010000093-t26_1-p1 | -
Triose-phosphate isomerase | Dihydroxyacetone phosphate -> Glyceraldehyde 3-phosphate | cytosol | 5.3.1.1 | TOT_010000914-t26_1-p1 or TOT_040000253-t26_1-p1 or TOT_040000449-t26_1-p1 | -
Glyceraldehyde-3-phosphate dehydrogenase | Glyceraldehyde 3-phosphate + NAD+ + Phosphate -> 3-Phospho-D-glyceroyl phosphate + H+ + NADH | cytosol | 1.2.1.12, 1.2.1.59 | TOT_040000571-t26_1-p1 | -
Acylphosphatase | 3-Phospho-D-glyceroyl phosphate + H2O -> 3-Phospho-D-glycerate + H+ + Phosphate | cytosol | 3.6.1.7 | TOT_010001085-t26_1-p1 | -
Phosphoglycerate kinase | 3-Phospho-D-glycerate + ATP -> 3-Phospho-D-glyceroyl phosphate + ADP | cytosol | 2.7.2.3 | TOT_010000914-t26_1-p1 | -
Phosphofructokinase (ppi-dependent | D-Fructose 6-phosphate + Diphosphate -> D-Fructose 1,6-bisphosphate + H+ + Phosphate | cytosol | 2.7.1.90 | TOT_020000567-t26_1-p1 | -
Phosphoglycerate mutase | D-Glycerate 2-phosphate -> 3-Phospho-D-glycerate | cytosol | 5.4.2.11, 5.4.2.12, 5.4.2.1 | TOT_040000230-t26_1-p1 | -
L-lactate dehydrogenase | L-Lactate + NAD+ -> H+ + NADH + Pyruvate | cytosol | 1.1.1.27 | TOT_010001117-t26_1-p1 | -
Glucokinase | ATP + D-Glucose -> ADP + Beta D glucose 6 phosphate + H+ | cytosol | 2.7.1.2 | TOT_010000039-t26_1-p1 | -
Phosphoenolpyruvate carboxykinase (GTP) | GTP + Oxaloacetate -> CO2 + GDP + Phosphoenolpyruvate | cytosol | 4.1.1.32 | TOT_010000431-t26_1-p1 | -
Glycine-cleavage complex | Dihydrolipolprotein + NAD+ -> H+ + Lipoylprotein + NADH | cytosol | 1.8.1.4 | TOT_030000617-t26_1-p1 | -

Genes: TOT_010000093-t26_1-p1, TOT_020000567-t26_1-p1, TOT_020000122-t26_1-p1, TOT_040000325-t26_1-p1, TOT_010000914-t26_1-p1, TOT_040000253-t26_1-p1, TOT_040000449-t26_1-p1, TOT_010000039-t26_1-p1, TOT_040000220-t26_1-p1, TOT_040000571-t26_1-p1, TOT_010000037-t26_1-p1, TOT_040000230-t26_1-p1, TOT_010001117-t26_1-p1, TOT_010001085-t26_1-p1, TOT_030000507-t26_1-p1, TOT_010000431-t26_1-p1, TOT_010001324-t26_1-p1, TOT_030000617-t26_1-p1, TOT_040000205-t26_1-p1, TOT_040000458-t26_1-p1

Subsystem: Glycolysis / Gluconeogenesis